AGORA2 Staphylococcus aureus subsp aureus CIG1114: Arginine and proline metabolism
Organism: Staphylococcus aureus subsp aureus CIG1114
24 reactions and 26 genes.

1. 5-deoxyadenosine nuclosidase
   5-Deoxyadenosine + H2O -> 5-deoxyribose + Adenine  (cytosol)

2. acetylornithine transaminase, EC 2.6.1.11
   N(2)-acetyl-L-ornithine + 2-Oxoglutarate <-> 2-acetamido-5-oxopentanoate + L-glutamate  (cytosol)
   Genes: 931433.3.744_7.peg

3. ornithine transacetylase, EC 2.3.1.35
   N(2)-acetyl-L-ornithine + L-glutamate <-> N-acetyl-L-glutamate(2-) + Ornithine  (cytosol)
   Genes: 931433.3.2586_17.peg

4. acetylglutamate kinase, EC 2.7.2.8
   N-acetyl-L-glutamate(2-) + ATP -> N-acetyl-L-gamma-glutamyl phosphate(3-) + ADP  (cytosol)
   Genes: 931433.3.743_19_1.peg

5. ornithine transaminase, EC 2.6.1.13
   2-Oxoglutarate + Ornithine -> L-Glutamate 5-semialdehyde + L-glutamate  (cytosol)
   Genes: DH34_RS07450

6. Adenosylmethionine Decarboxylase, EC 4.1.1.50
   S-Adenosyl-L-methionine + H+ -> S-Adenosylmethioninamine + CO2  (cytosol)

7. allophanate hydrolase, EC 3.5.1.54
   Allophanate + H2O + 3 H+ -> 2 CO2 + 2 Ammonium  (cytosol)
   Genes: (DH34_RS10235 or DH34_RS15025) and (DH34_RS10230 or DH34_RS15030)

8. amidase, EC 3.5.1.4
   4-Guanidinobutanamide + H2O -> 4-Guanidinobutanoate + Ammonium  (cytosol)
   Genes: DH34_RS17305

9. amidase, EC 3.5.1.4
   H2O + 2-Phenylacetamide -> Ammonium + phenylacetate  (cytosol)
   Genes: DH34_RS17305

10. amidase, EC 3.5.1.4
   Acetamide + H2O -> Acetate + Ammonium  (cytosol)
   Genes: DH34_RS17305

11. amidase, EC 3.5.1.4
   Acrylamide + H2O -> acrylate + Ammonium  (cytosol)
   Genes: DH34_RS17305

12. Arginine deiminase, EC 3.5.3.6
   L-arginine + H2O -> L-citrulline + Ammonium  (cytosol)
   Genes: DH34_RS06215

13. arginine decarboxylase, EC 4.1.1.19
   L-arginine + H+ -> agmatinium(2+) + CO2  (cytosol)
   Genes: DH34_RS18400

14. agmatinase, EC 3.5.3.11
   agmatinium(2+) + H2O -> Putrescine + Urea  (cytosol)

15. urease, EC 3.5.1.5
   H2O + 2 H+ + Urea -> CO2 + 2 Ammonium  (cytosol)
   Genes: (DH34_RS04280 and DH34_RS04275 and DH34_RS04285) or (DH34_RS04305 and DH34_RS04300 and DH34_RS04290 and DH34_RS04295)

16. Carbamate kinase, EC 2.7.2.2
   ATP + CO2 + Ammonium <-> ADP + Carbamoyl phosphate + 2 H+  (cytosol)
   Genes: DH34_RS06200 or DH34_RS12255

17. L-Erythro-4-Hydroxyglutamate:2-Oxoglutarate Aminotransferase, EC 2.6.1.1
   2-Oxoglutarate + erythro-4-hydroxy-L-glutamate(1-) -> 4-hydroxy-2-oxoglutarate(2-) + L-glutamate  (cytosol)
   Genes: DH34_RS16830 or DH34_RS06970

18. methylthioadenosine nucleosidase, EC 3.2.2.16
   5-Methylthioadenosine + H2O -> 5-Methylthio-D-ribose + Adenine  (cytosol)
   Genes: DH34_RS14980 and DH34_RS14980

19. Nitric Oxide Synthase (Intermediate Forming), EC 1.14.13.39
   L-arginine + H+ + NADPH + O2 -> H2O + NADP+ + N-(omega)-Hydroxyarginine  (cytosol)
   Genes: DH34_RS16710

20. N-(omega)-Hydroxyarginine,NADPH:oxygen oxidoreductase (nitric-oxide-forming), EC 1.14.13.165
   NADPH + 2 N-(omega)-Hydroxyarginine + 2 O2 -> 2 L-citrulline + 2 H2O + H+ + NADP+ + 2 Nitric oxide  (cytosol)
   Genes: DH34_RS16710

21. L-ProlineNADP+ 5-oxidoreductase, EC 1.5.1.2
   NADP+ + L-proline <-> 1-Pyrroline-5-carboxylate + 2 H+ + NADPH  (cytosol)
   Genes: DH34_RS14505

22. L-ProlineNAD+ 5-Oxidoreductase, EC 1.5.1.2, 1.5.99.8
   NAD+ + L-proline -> 1-Pyrroline-5-carboxylate + 2 H+ + NADH  (cytosol)
   Genes: DH34_RS14505

23. Proline Dehydrogenase, EC 1.5.-.-, 1.5.99.8
   FAD + L-proline -> 1-Pyrroline-5-carboxylate + FADH2 + H+  (cytosol)
   Genes: DH34_RS15855

24. Proline dehydrogenase (trans-4-Hydroxy-L-proline), EC 1.5.99.8
   trans-4-hydroxy-L-proline + FAD <-> L-1-Pyrroline-3-hydroxy-5-carboxylate + FADH2 + H+  (cytosol)
   Genes: DH34_RS15855

Genes: 931433.3.743_19_1.peg, 931433.3.744_7.peg, DH34_RS10235, DH34_RS15025, DH34_RS10230, DH34_RS15030, DH34_RS17305, DH34_RS06215, DH34_RS18400, DH34_RS06200, DH34_RS12255, DH34_RS16830, DH34_RS06970, DH34_RS14980, DH34_RS16710, DH34_RS07450, 931433.3.2586_17.peg, DH34_RS14505, DH34_RS15855, DH34_RS04280, DH34_RS04275, DH34_RS04285, DH34_RS04305, DH34_RS04300, DH34_RS04290, DH34_RS04295